Stanieria-Cyanosphaera (paromita98/RECONSTRUCTION-OF-GENOME-SCALE-METABOLIC-MODEL): D-glucarate degradation I
Organism: Stanieria cyanosphaera
3 reactions.

- H+ + Tartronate semialdehyde + NADH -> NAD + Glycerate in the cytosol. (R)-Glycerate:NAD+ oxidoreductase (EC 1.1.1.60), no gene assigned.
- ATP + Glycerate -> H+ + ADP + 2-Phospho-D-glycerate in the cytosol. ATP:(R)-glycerate 2-phosphotransferase (EC 2.7.1.165), no gene assigned.
- H+ + Tartronate semialdehyde + NADPH -> NADP + Glycerate in the cytosol. (R)-Glycerate:NADP+ oxidoreductase (EC 1.1.1.60), no gene assigned.